# Biosynthesis of secondary metabolites - Corynebacterium heidelbergense (part 2 of 2)
KEGG pathway chei01110
Organism: Corynebacterium heidelbergense (Prokaryotes > Bacteria > Actinomycetota > Corynebacterium)
Derived from the reference map by orthology, which does not show that the pathway is active here.

Further reactions:
- trans,trans-Farnesyl diphosphate <=> di-trans,poly-cis-Undecaprenyl diphosphate. trans,trans-Farnesyl diphosphate + 8 Isopentenyl diphosphate <=> di-trans,poly-cis-Undecaprenyl diphosphate + 8 Diphosphate (R06447, EC 2.5.1.31). Catalysed by undecaprenyl diphosphate synthase: CHEID_03555.
- Acetyl-CoA <=> Malonyl-CoA. ATP + Acetyl-CoA + HCO3- <=> ADP + Orthophosphate + Malonyl-CoA (R00742, EC 6.4.1.2). Catalysed by acetyl-CoA/propionyl-CoA/long-chain acyl-CoA carboxylase, biotin carboxylase, biotin carboxyl carrier protein: accC (CHEID_08500).
- cis-beta-D-Glucosyl-2-hydroxycinnamate <=> cis-2-Hydroxycinnamate. cis-beta-D-Glucosyl-2-hydroxycinnamate + H2O <=> cis-2-Hydroxycinnamate + D-Glucose (R04998, EC 3.2.1.21). Catalysed by beta-glucosidase: bglA (CHEID_09310).
- Acetaldehyde <=> Acetate. Acetaldehyde + NADP+ + H2O <=> Acetate + NADPH + H+ (R00711, EC 1.2.1.-). Catalysed by aldehyde dehydrogenase: thcA (CHEID_01045).
- Malonyl-CoA <=> Dodecanoyl-[acyl-carrier protein]. Malonyl-CoA + Acetyl-CoA <=> Dodecanoyl-[acyl-carrier protein] (R11671). Catalysed by 3-oxoacyl-[acyl-carrier protein] reductase: fabG2 (CHEID_04420).
- Pyruvate <=> Phosphoenolpyruvate. ATP + Pyruvate <=> ADP + Phosphoenolpyruvate (R00200, EC 2.7.1.40). Catalysed by pyruvate kinase: pyk (CHEID_04350).
- Pyruvate <=> Acetyl-CoA. Pyruvate + CoA + NAD+ <=> Acetyl-CoA + CO2 + NADH + H+ (R00209, EC 1.2.1.104). Catalysed by pyruvate dehydrogenase E1 component: aceE (CHEID_03745); dihydrolipoyl dehydrogenase: lpd; pyruvate dehydrogenase E2 component (dihydrolipoyllysine-residue acetyltransferase): aceF (CHEID_03880).
- Oxaloacetate <=> Phosphoenolpyruvate. GTP + Oxaloacetate <=> GDP + Phosphoenolpyruvate + CO2 (R00431, EC 4.1.1.32). Catalysed by phosphoenolpyruvate carboxykinase (GTP): pckG (CHEID_00795).
- Oxaloacetate <=> Phosphoenolpyruvate. ITP + Oxaloacetate <=> IDP + Phosphoenolpyruvate + CO2 (R00726, EC 4.1.1.32). Catalysed by phosphoenolpyruvate carboxykinase (GTP): pckG.
- L-Tyrosine <=> 3-(4-Hydroxyphenyl)pyruvate. L-Tyrosine + 2-Oxoglutarate <=> 3-(4-Hydroxyphenyl)pyruvate + L-Glutamate (R00734, EC 2.6.1.9). Catalysed by histidinol-phosphate aminotransferase: hisC, pat.
- all-trans-Neurosporene <=> beta-Zeacarotene (R04801, EC 5.5.1.19). Catalysed by lycopene beta-cyclase: crtL.
- Isopentenyl diphosphate + Geranyl diphosphate <=> 2-cis,6-trans-Farnesyl diphosphate. Geranyl diphosphate + Isopentenyl diphosphate <=> 2-cis,6-trans-Farnesyl diphosphate + Diphosphate (R08528, EC 2.5.1.68). Catalysed by short-chain Z-isoprenyl diphosphate synthase: CHEID_07665.
- Dimethylallyl diphosphate <=> tRNA containing 6-isopentenyladenosine. Dimethylallyl diphosphate + tRNA adenine <=> Diphosphate + tRNA containing 6-isopentenyladenosine (R01122, EC 2.5.1.75). Catalysed by tRNA dimethylallyltransferase: miaA (CHEID_05760).
- Dimethylallyl diphosphate <=> 1-Hydroxy-2-methyl-2-butenyl 4-diphosphate. Dimethylallyl diphosphate + 2 Oxidized ferredoxin + H2O <=> 1-Hydroxy-2-methyl-2-butenyl 4-diphosphate + 2 Reduced ferredoxin + 2 H+ (R08210, EC 1.17.7.4). Catalysed by 4-hydroxy-3-methylbut-2-en-1-yl diphosphate reductase: ispH.
- 2,3-Dihydroxybenzoate <=> Enterochelin. 6 ATP + 3 2,3-Dihydroxybenzoate + 3 L-Serine <=> Enterochelin + 6 AMP + 6 Diphosphate (R07644, EC 6.3.2.14). Catalysed by enterobactin synthetase component D / holo-[acyl-carrier protein] synthase: npt (CHEID_05890).
- (S)-2-Acetolactate <=> (R)-Acetoin. (S)-2-Acetolactate <=> (R)-Acetoin + CO2 (R02948, EC 4.1.1.5). Catalysed by acetolactate decarboxylase: alsD (CHEID_00800).
- L-Valine <=> 3-Methyl-2-oxobutanoic acid. L-Valine + Pyruvate <=> 3-Methyl-2-oxobutanoic acid + L-Alanine (R01215, EC 2.6.1.66). Catalysed by alanine-synthesizing transaminase: alaA (CHEID_00965).
- 2-Oxoglutarate <=> Succinyl-CoA. 2-Oxoglutarate + CoA + NAD+ <=> Succinyl-CoA + CO2 + NADH + H+ (R08549, EC 1.2.1.105). Catalysed by dihydrolipoyl dehydrogenase: lpd; multifunctional 2-oxoglutarate metabolism enzyme: odhA (CHEID_06985).
- L-Glutamate <=> 2-Oxoglutarate. 2 L-Glutamate + NADP+ <=> L-Glutamine + 2-Oxoglutarate + NADPH + H+ (R00114, EC 1.4.1.13). Catalysed by glutamate synthase (NADPH) large chain: gltB1 (CHEID_00430); glutamate synthase (NADPH) small chain: gltB2 (CHEID_00435).
- L-Glutamate <=> L-Glutamyl 5-phosphate. ATP + L-Glutamate <=> ADP + L-Glutamyl 5-phosphate (R00239, EC 2.7.2.11). Catalysed by glutamate 5-kinase: proB (CHEID_03320).
- L-Glutamate <=> N-Acetyl-L-glutamate. Acetyl-CoA + L-Glutamate <=> CoA + N-Acetyl-L-glutamate (R00259, EC 2.3.1.1). Catalysed by glutamate N-acetyltransferase / amino-acid N-acetyltransferase: argJ (CHEID_04510); N-acetylglutamate synthase: mshD1 (CHEID_01380).
- N-Acetyl-L-glutamate <=> N-Acetyl-L-glutamate 5-phosphate. ATP + N-Acetyl-L-glutamate <=> ADP + N-Acetyl-L-glutamate 5-phosphate (R02649, EC 2.7.2.8). Catalysed by acetylglutamate kinase: argB (CHEID_04515).
- Links L-2,4-Diaminobutanoate and 1,3-Diaminopropane. L-2,4-Diaminobutanoate <=> 1,3-Diaminopropane + CO2 (R07650, EC 4.1.1.86). Catalysed by L-2,4-diaminobutyrate decarboxylase: ddc (CHEID_08995).
- Uroporphyrinogen I <=> Coproporphyrinogen I. Uroporphyrinogen I <=> Coproporphyrinogen I + 4 CO2 (R04972, EC 4.1.1.37). Catalysed by uroporphyrinogen decarboxylase: hemE.
- Coproporphyrinogen III <=> Coproporphyrin III. Coproporphyrinogen III + 3 Oxygen <=> Coproporphyrin III + 3 Hydrogen peroxide (R04178, EC 1.3.3.15). Catalysed by protoporphyrinogen/coproporphyrinogen III oxidase: hemY.
- Heme <=> Heme O. Heme + H2O + trans,trans-Farnesyl diphosphate <=> Heme O + Diphosphate (R07411, EC 2.5.1.141). Catalysed by heme o synthase: ctaB (CHEID_05130).
- Heme O <=> Heme A. Heme O + H2O + 2 Acceptor <=> Heme A + 2 Reduced acceptor (R07412, EC 1.17.99.9). Catalysed by heme a synthase: ctaA (CHEID_05120).
- 3-Phospho-D-glycerate <=> 3-Phospho-D-glyceroyl phosphate. ATP + 3-Phospho-D-glycerate <=> ADP + 3-Phospho-D-glyceroyl phosphate (R01512, EC 2.7.2.3). Catalysed by phosphoglycerate kinase: pgk (CHEID_05185).
- 3-Phospho-D-glycerate <=> 3-Phosphonooxypyruvate. 3-Phospho-D-glycerate + NAD+ <=> 3-Phosphonooxypyruvate + NADH + H+ (R01513, EC 1.1.1.95). Catalysed by D-3-phosphoglycerate dehydrogenase / 2-oxoglutarate reductase: serA (CHEID_06555).
- L-Serine <=> Pyruvate. L-Serine <=> Pyruvate + Ammonia (R00220, EC 4.3.1.17, 4.3.1.19). Catalysed by L-serine dehydratase: tdcG (CHEID_07880); threonine dehydratase: ilvA (CHEID_06685).
- L-Serine <=> O-Phospho-L-serine. O-Phospho-L-serine + H2O <=> L-Serine + Orthophosphate (R00582, EC 3.1.3.3). Catalysed by phosphoserine phosphatase: serB1 (CHEID_02830).
- O-Phospho-L-serine <=> 3-Phosphonooxypyruvate. O-Phospho-L-serine + 2-Oxoglutarate <=> 3-Phosphonooxypyruvate + L-Glutamate (R04173, EC 2.6.1.52). Catalysed by phosphoserine aminotransferase: serC (CHEID_02160).
- L-Cystathionine <=> L-Homocysteine. L-Cystathionine + H2O <=> L-Homocysteine + Ammonia + Pyruvate (R01286, EC 4.4.1.13). Catalysed by cysteine-S-conjugate beta-lyase: patB (CHEID_03455).
- 2-(2'-Methylthio)ethylmalic acid <=> 3-(2'-Methylthio)ethylmalic acid (R08620, EC 4.2.1.170). Catalysed by 3-isopropylmalate/(R)-2-methylmalate dehydratase large subunit: leuC.
- 2-Oxo-5-methylthiopentanoic acid <=> Homomethionine. 2-Oxo-5-methylthiopentanoic acid + L-Amino acid <=> Homomethionine + 2-Oxo acid (R08622, EC 2.6.1.-). Catalysed by branched-chain amino acid aminotransferase: ilvE2, ilvE3.
- L-Homocysteine <=> L-Methionine. 5-Methyltetrahydropteroyltri-L-glutamate + L-Homocysteine <=> Tetrahydropteroyltri-L-glutamate + L-Methionine (R04405, EC 2.1.1.14). Catalysed by 5-methyltetrahydropteroyltriglutamate--homocysteine methyltransferase: metE (CHEID_01220).
- 2-Phospho-D-glycerate <=> Phosphoenolpyruvate. 2-Phospho-D-glycerate <=> Phosphoenolpyruvate + H2O (R00658, EC 4.2.1.11). Catalysed by enolase 1/2/3: eno (CHEID_07745).
- 2-Phospho-D-glycerate <=> 3-Phospho-D-glycerate (R01518, EC 5.4.2.11). Catalysed by 2,3-bisphosphoglycerate-dependent phosphoglycerate mutase: gpmA (CHEID_09410).
- Ammonia <=> L-Glutamine. L-Glutamine + H2O <=> L-Glutamate + Ammonia (R00256, EC 3.5.1.2, 6.3.5.5). Catalysed by carbamoyl-phosphate synthase large subunit: carB; carbamoyl-phosphate synthase small subunit: carA2; phosphoribosylformylglycinamidine synthase subunit PurQ / glutaminase: purQ (CHEID_01840).
- L-Proline <=> (S)-1-Pyrroline-5-carboxylate. L-Proline + NAD+ <=> (S)-1-Pyrroline-5-carboxylate + NADH + H+ (R01248, EC 1.5.1.2). Catalysed by pyrroline-5-carboxylate reductase: proC (CHEID_09380).
- L-Proline <=> (S)-1-Pyrroline-5-carboxylate. L-Proline + NADP+ <=> (S)-1-Pyrroline-5-carboxylate + NADPH + H+ (R01251, EC 1.5.1.2). Catalysed by pyrroline-5-carboxylate reductase: proC.
- L-Proline <=> (S)-1-Pyrroline-5-carboxylate. L-Proline + Quinone <=> (S)-1-Pyrroline-5-carboxylate + Hydroquinone (R01253, EC 1.5.5.2). Catalysed by RHH-type transcriptional regulator, proline utilization regulon repressor / proline dehydrogenase / delta 1-pyrroline-5-carboxylate dehydrogenase: putA (CHEID_02620).
- ATP + Glycerol <=> ADP + sn-Glycerol 3-phosphate (R00847, EC 2.7.1.30). Catalysed by glycerol kinase: glpK (CHEID_08505).
- Links sn-Glycerol 3-phosphate and Glycerol. sn-Glycerol 3-phosphate + H2O <=> Glycerol + Orthophosphate (R00841, EC 3.1.3.21). Catalysed by glycerol-1-phosphatase: yutF (CHEID_04575).
- Links Glycerol and Glycerone. Glycerol + NAD+ <=> Glycerone + NADH + H+ (R01034, EC 1.1.1.6). Catalysed by glycerol dehydrogenase: gldA (CHEID_07840).
- Phosphatidate <=> CDP-diacylglycerol. CTP + Phosphatidate <=> Diphosphate + CDP-diacylglycerol (R01799, EC 2.7.7.41). Catalysed by phosphatidate cytidylyltransferase: cdsA (CHEID_06095).
- Phosphatidate <=> 1-Acyl-sn-glycerol 3-phosphate. Phosphatidate + CoA <=> 1-Acyl-sn-glycerol 3-phosphate + Acyl-CoA (R02241, EC 2.3.1.51). Catalysed by 1-acyl-sn-glycerol-3-phosphate acyltransferase: plsC2 (CHEID_03980).
- 1,2-Diacyl-sn-glycerol <=> Phosphatidate. ATP + 1,2-Diacyl-sn-glycerol <=> ADP + Phosphatidate (R02240, EC 2.7.1.107). Catalysed by diacylglycerol kinase (ATP): dagK (CHEID_00315).
- ADP <=> ATP. ATP + NDP <=> ADP + Nucleoside triphosphate (R00331, EC 2.7.4.6). Catalysed by nucleoside-diphosphate kinase: ndk (CHEID_03285).
- L-Glutamate 5-semialdehyde <=> L-Glutamyl 5-phosphate. L-Glutamate 5-semialdehyde + Orthophosphate + NADP+ <=> L-Glutamyl 5-phosphate + NADPH + H+ (R03313, EC 1.2.1.41). Catalysed by glutamate-5-semialdehyde dehydrogenase: proA (CHEID_03325).
- N-Acetyl-L-glutamate 5-semialdehyde <=> N-Acetyl-L-glutamate 5-phosphate. N-Acetyl-L-glutamate 5-semialdehyde + Orthophosphate + NADP+ <=> N-Acetyl-L-glutamate 5-phosphate + NADPH + H+ (R03443, EC 1.2.1.38). Catalysed by N-acetyl-gamma-glutamyl-phosphate reductase: argC (CHEID_04505).
- sn-Glycerol 3-phosphate <=> Glycerone phosphate. sn-Glycerol 3-phosphate + NAD+ <=> Glycerone phosphate + NADH + H+ (R00842, EC 1.1.1.94). Catalysed by glycerol-3-phosphate dehydrogenase (NAD(P)+): gpsA (CHEID_06365).
- sn-Glycerol 3-phosphate <=> Glycerone phosphate. sn-Glycerol 3-phosphate + NADP+ <=> Glycerone phosphate + NADPH + H+ (R00844, EC 1.1.1.94). Catalysed by glycerol-3-phosphate dehydrogenase (NAD(P)+): gpsA.
- sn-Glycerol 3-phosphate <=> Glycerone phosphate. sn-Glycerol 3-phosphate + FAD <=> Glycerone phosphate + FADH2 (R00848, EC 1.1.5.3). Catalysed by glycerol-3-phosphate dehydrogenase: glpD (CHEID_00305).
- D-Ribulose 5-phosphate <=> D-Xylulose 5-phosphate (R01529, EC 5.1.3.1). Catalysed by ribulose-phosphate 3-epimerase: rpe (CHEID_05240).
- 2-Polyprenyl-6-methoxy-1,4-benzoquinone <=> 2-Polyprenyl-3-methyl-6-methoxy-1,4-benzoquinone. 2-Polyprenyl-6-methoxy-1,4-benzoquinone + S-Adenosyl-L-methionine <=> 2-Polyprenyl-3-methyl-6-methoxy-1,4-benzoquinone + S-Adenosyl-L-homocysteine (R08774). Catalysed by demethylmenaquinone methyltransferase / 2-methoxy-6-polyprenyl-1,4-benzoquinol methylase: ubiE.
- D-Fructose 6-phosphate <=> D-Fructose 1,6-bisphosphate. ATP + D-Fructose 6-phosphate <=> ADP + D-Fructose 1,6-bisphosphate (R00756, EC 2.7.1.11). Catalysed by ATP-dependent phosphofructokinase / diphosphate-dependent phosphofructokinase: pfkA (CHEID_06640).
- D-Fructose 1,6-bisphosphate <=> Glycerone phosphate + D-Glyceraldehyde 3-phosphate (R01068, EC 4.1.2.13). Catalysed by fructose-bisphosphate aldolase, class II: fba (CHEID_01130).
- D-Glyceraldehyde 3-phosphate <=> Glycerone phosphate (R01015, EC 5.3.1.1). Catalysed by triosephosphate isomerase (TIM): tpiA (CHEID_05180).
- D-Glyceraldehyde 3-phosphate <=> 3-Phospho-D-glyceroyl phosphate. D-Glyceraldehyde 3-phosphate + Orthophosphate + NAD+ <=> 3-Phospho-D-glyceroyl phosphate + NADH + H+ (R01061, EC 1.2.1.12). Catalysed by glyceraldehyde 3-phosphate dehydrogenase (phosphorylating): gap (CHEID_05190).
- D-Glyceraldehyde 3-phosphate + D-Fructose 6-phosphate <=> D-Erythrose 4-phosphate + D-Xylulose 5-phosphate. D-Fructose 6-phosphate + D-Glyceraldehyde 3-phosphate <=> D-Erythrose 4-phosphate + D-Xylulose 5-phosphate (R01067, EC 2.2.1.1). Catalysed by transketolase: tkt (CHEID_05135).
- D-Glyceraldehyde 3-phosphate + Sedoheptulose 7-phosphate <=> D-Xylulose 5-phosphate + D-Ribose 5-phosphate. Sedoheptulose 7-phosphate + D-Glyceraldehyde 3-phosphate <=> D-Ribose 5-phosphate + D-Xylulose 5-phosphate (R01641, EC 2.2.1.1). Catalysed by transketolase: tkt.
- D-Ribose 5-phosphate <=> 5-Phospho-alpha-D-ribose 1-diphosphate. ATP + D-Ribose 5-phosphate <=> AMP + 5-Phospho-alpha-D-ribose 1-diphosphate (R01049, EC 2.7.6.1). Catalysed by ribose-phosphate pyrophosphokinase: prs (CHEID_07795).
- D-Ribose 5-phosphate <=> D-Ribulose 5-phosphate (R01056, EC 5.3.1.6). Catalysed by ribose 5-phosphate isomerase B: rpiB (CHEID_03205).
- D-Glyceraldehyde 3-phosphate + Sedoheptulose 7-phosphate <=> D-Erythrose 4-phosphate + D-Fructose 6-phosphate. Sedoheptulose 7-phosphate + D-Glyceraldehyde 3-phosphate <=> D-Erythrose 4-phosphate + D-Fructose 6-phosphate (R08575, EC 2.2.1.2). Catalysed by transaldolase: tal (CHEID_05140).
- D-Fructose 6-phosphate <=> D-Fructose 1,6-bisphosphate. D-Fructose 1,6-bisphosphate + H2O <=> D-Fructose 6-phosphate + Orthophosphate (R00762, EC 3.1.3.11). Catalysed by fructose-1,6-bisphosphatase II: glpX (CHEID_07570).
- D-Fructose 6-phosphate <=> D-Fructose 1,6-bisphosphate. Diphosphate + D-Fructose 6-phosphate <=> Orthophosphate + D-Fructose 1,6-bisphosphate (R00764, EC 2.7.1.90). Catalysed by ATP-dependent phosphofructokinase / diphosphate-dependent phosphofructokinase: pfkA.
- 2-Oxoadipate <=> Glutaryl-CoA. 2-Oxoadipate + CoA + NAD+ <=> Glutaryl-CoA + CO2 + NADH + H+ (R01933, EC 1.2.1.-). Catalysed by dihydrolipoyl dehydrogenase: lpd.
- Indole <=> L-Tryptophan. L-Serine + Indole <=> L-Tryptophan + H2O (R00674, EC 4.2.1.20). Catalysed by tryptophan synthase alpha chain: trpA; tryptophan synthase beta chain: trpB.
- Propanoyl-CoA <=> (S)-Methylmalonyl-CoA. ATP + Propanoyl-CoA + HCO3- <=> ADP + Orthophosphate + (S)-Methylmalonyl-CoA (R01859, EC 6.4.1.3). Catalysed by acetyl-CoA/propionyl-CoA/long-chain acyl-CoA carboxylase, biotin carboxylase, biotin carboxyl carrier protein: accC; propionyl-CoA/long-chain acyl-CoA carboxylase carboxyl transferase subunit: accD2 (CHEID_08475).
- Prephenate <=> 3-(4-Hydroxyphenyl)pyruvate. Prephenate + NAD+ <=> 3-(4-Hydroxyphenyl)pyruvate + CO2 + NADH + H+ (R01728, EC 1.3.1.12). Catalysed by prephenate dehydrogenase: CHEID_10155.
- Isocitrate <=> Oxalosuccinate. Isocitrate + NADP+ <=> Oxalosuccinate + NADPH + H+ (R01899, EC 1.1.1.42). Catalysed by isocitrate dehydrogenase: icd (CHEID_08615).
- Oxalosuccinate <=> 2-Oxoglutarate. Oxalosuccinate <=> 2-Oxoglutarate + CO2 (R00268, EC 1.1.1.42). Catalysed by isocitrate dehydrogenase: icd.
- (S)-Malate <=> Oxaloacetate. (S)-Malate + Quinone <=> Oxaloacetate + Hydroquinone (R00361, EC 1.1.5.4). Catalysed by malate dehydrogenase (quinone): mqo (CHEID_06020).
- (S)-Malate <=> Fumarate. (S)-Malate <=> Fumarate + H2O (R01082, EC 4.2.1.2). Catalysed by fumarate hydratase, class II: fumC (CHEID_07575).
- D-Glucose 1-phosphate <=> alpha-D-Glucose 6-phosphate (R00959, EC 5.4.2.2). Catalysed by phosphoglucomutase: pgm (CHEID_02675).
- alpha-D-Glucose 6-phosphate <=> beta-D-Glucose 6-phosphate (R02739, EC 5.3.1.9). Catalysed by glucose-6-phosphate isomerase: pgi (CHEID_02595).
- beta-D-Glucose 6-phosphate <=> D-Glucono-1,5-lactone 6-phosphate. beta-D-Glucose 6-phosphate + NADP+ <=> D-Glucono-1,5-lactone 6-phosphate + NADPH + H+ (R02736, EC 1.1.1.363, 1.1.1.49). Catalysed by glucose-6-phosphate 1-dehydrogenase: zwf (CHEID_05145).
- D-Glucono-1,5-lactone 6-phosphate <=> 6-Phospho-D-gluconate. D-Glucono-1,5-lactone 6-phosphate + H2O <=> 6-Phospho-D-gluconate (R02035, EC 3.1.1.31). Catalysed by 6-phosphogluconolactonase: pgl (CHEID_05155).
- 6-Phospho-D-gluconate <=> D-Ribulose 5-phosphate. 6-Phospho-D-gluconate + NADP+ <=> D-Ribulose 5-phosphate + CO2 + NADPH + H+ (R01528, EC 1.1.1.44). Catalysed by 6-phosphogluconate dehydrogenase: gndA (CHEID_04730).
- 6-Phospho-D-gluconate <=> D-Ribulose 5-phosphate. 6-Phospho-D-gluconate + NAD+ <=> D-Ribulose 5-phosphate + CO2 + NADH + H+ (R10221, EC 1.1.1.343). Catalysed by 6-phosphogluconate dehydrogenase: gndA.
- beta-D-Glucose 6-phosphate <=> D-Glucono-1,5-lactone 6-phosphate. beta-D-Glucose 6-phosphate + NAD+ <=> D-Glucono-1,5-lactone 6-phosphate + NADH + H+ (R10907, EC 1.1.1.363). Catalysed by glucose-6-phosphate 1-dehydrogenase: zwf.
- alpha-D-Glucose 6-phosphate <=> beta-D-Fructose 6-phosphate (R02740, EC 5.3.1.9). Catalysed by glucose-6-phosphate isomerase: pgi.
- alpha-D-Glucose 6-phosphate <=> D-Fructose 6-phosphate (R13199, EC 5.3.1.9). Catalysed by glucose-6-phosphate isomerase: pgi.
- D-Glucose 1-phosphate <=> D-Glucose 6-phosphate (R08639, EC 5.4.2.2). Catalysed by phosphoglucomutase: pgm.
- D-Glucose 6-phosphate <=> D-Glucose. ATP + D-Glucose <=> ADP + D-Glucose 6-phosphate (R00299, EC 2.7.1.2). Catalysed by glucokinase: glkA (CHEID_03975).
- D-Gluconic acid <=> 6-Phospho-D-gluconate. ATP + D-Gluconic acid <=> ADP + 6-Phospho-D-gluconate (R01737, EC 2.7.1.12). Catalysed by gluconokinase: gntK1 (CHEID_01935), gntK2 (CHEID_02795).
- D-Glucose 6-phosphate <=> D-Fructose 6-phosphate (R00771, EC 5.3.1.9). Catalysed by glucose-6-phosphate isomerase: pgi.
- D-Glucose 6-phosphate <=> 1D-myo-Inositol 3-phosphate (R07324, EC 5.5.1.4). Catalysed by myo-inositol-1-phosphate synthase: ino1 (CHEID_10355).
- 1D-myo-Inositol 3-phosphate <=> myo-Inositol. 1D-myo-Inositol 3-phosphate + H2O <=> myo-Inositol + Orthophosphate (R01187, EC 3.1.3.25). Catalysed by myo-inositol-1(or 4)-monophosphatase: impA (CHEID_04305), suhB2 (CHEID_05645).
- Starch <=> D-Glucose 1-phosphate. Starch + Orthophosphate <=> Amylose + D-Glucose 1-phosphate (R02111, EC 2.4.1.1). Catalysed by 4-alpha-glucanotransferase: malQ (CHEID_03490).
- alpha,alpha-Trehalose <=> D-Glucose. alpha,alpha-Trehalose + Orthophosphate <=> D-Glucose + beta-D-Glucose 1-phosphate (R02727, EC 2.4.1.64). Catalysed by alpha,alpha-trehalose phosphorylase: treP (CHEID_09500).
- L-Homoserine <=> O-Succinyl-L-homoserine. Succinyl-CoA + L-Homoserine <=> CoA + O-Succinyl-L-homoserine (R01777, EC 2.3.1.46). Catalysed by homoserine O-acetyltransferase/O-succinyltransferase: metX (CHEID_08625).
- O-Succinyl-L-homoserine <=> Succinate + L-Cystathionine. O-Succinyl-L-homoserine + L-Cysteine <=> L-Cystathionine + Succinate (R03260, EC 2.5.1.48). Catalysed by cystathionine gamma-synthase: metB (CHEID_00335).
- Succinate <=> Fumarate. Quinone + Succinate <=> Hydroquinone + Fumarate (R02164, EC 1.3.5.1). Catalysed by succinate dehydrogenase flavoprotein subunit: frdA (CHEID_09490); succinate dehydrogenase iron-sulfur subunit: frdB (CHEID_09485); succinate dehydrogenase cytochrome b subunit: CHEID_09495.
- Succinate <=> Succinyl-CoA. Succinyl-CoA + Acetate <=> Acetyl-CoA + Succinate (R10343, EC 2.8.3.18). Catalysed by succinyl-CoA:acetate CoA-transferase: cat1 (CHEID_01950).
- L-Threonine <=> 2-Oxobutanoate. L-Threonine <=> 2-Oxobutanoate + Ammonia (R00996, EC 4.3.1.19). Catalysed by threonine dehydratase: ilvA.
- Penicillin <=> 6-Aminopenicillanate. Penicillin + H2O <=> Carboxylate + 6-Aminopenicillanate (R02170, EC 3.5.1.11). Catalysed by penicillin G amidase: acyII (CHEID_06455).
- Fe-coproporphyrin III <=> Coproporphyrin III. Fe-coproporphyrin III + 2 H+ <=> Coproporphyrin III + Fe2+ (R11329, EC 4.99.1.9). Catalysed by protoporphyrin/coproporphyrin ferrochelatase: hemH.
- Aminofructose 6-phosphate <=> Iminoerythrose 4-phosphate. Aminofructose 6-phosphate + D-Ribose 5-phosphate <=> Iminoerythrose 4-phosphate + Sedoheptulose 7-phosphate (R06590, EC 2.2.1.1). Catalysed by transketolase: tkt.
- AMP <=> ADP. ATP + AMP <=> 2 ADP (R00127, EC 2.7.4.3). Catalysed by adenylate kinase: adk (CHEID_08895).
- IMP <=> 1-(5'-Phosphoribosyl)-5-formamido-4-imidazolecarboxamide. IMP + H2O <=> 1-(5'-Phosphoribosyl)-5-formamido-4-imidazolecarboxamide (R01127, EC 3.5.4.10). Catalysed by phosphoribosylaminoimidazolecarboxamide formyltransferase / IMP cyclohydrolase: purH (CHEID_08075).
- IMP <=> Xanthosine 5'-phosphate. IMP + NAD+ + H2O <=> Xanthosine 5'-phosphate + NADH + H+ (R01130, EC 1.1.1.205). Catalysed by IMP dehydrogenase: CHEID_08710, guaB (CHEID_08715).
- Xanthosine 5'-phosphate <=> Xanthine. Xanthosine 5'-phosphate + Diphosphate <=> Xanthine + 5-Phospho-alpha-D-ribose 1-diphosphate (R02142, EC 2.4.2.8). Catalysed by hypoxanthine phosphoribosyltransferase: hpt (CHEID_01455).
- Xanthosine <=> Xanthine. Xanthosine + H2O <=> Xanthine + D-Ribose (R02143, EC 3.2.2.1). Catalysed by purine nucleosidase: rihA1 (CHEID_01205).
- Xanthosine <=> Xanthine. Xanthosine + Orthophosphate <=> Xanthine + alpha-D-Ribose 1-phosphate (R02297, EC 2.4.2.1). Catalysed by purine-nucleoside phosphorylase: deoD (CHEID_01285).
- L-Asparagine <=> L-Aspartate. L-Asparagine + H2O <=> L-Aspartate + Ammonia (R00485, EC 3.5.1.1). Catalysed by L-asparaginase: ansA (CHEID_04160).
- Sulfate <=> Adenylyl sulfate. ATP + Sulfate <=> Diphosphate + Adenylyl sulfate (R00529, EC 2.7.7.4). Catalysed by sulfate adenylyltransferase subunit 1: cysNC (CHEID_01315); sulfate adenylyltransferase subunit 2: cysD (CHEID_01310).
- L-Asparagine <=> L-Aspartate. ATP + L-Aspartate + L-Glutamine + H2O <=> AMP + Diphosphate + L-Asparagine + L-Glutamate (R00578, EC 6.3.5.4). Catalysed by asparagine synthase (glutamine-hydrolysing): asnB (CHEID_03910).
- (S)-Lactate <=> Pyruvate. (S)-Lactate + NAD+ <=> Pyruvate + NADH + H+ (R00703, EC 1.1.1.27). Catalysed by L-lactate dehydrogenase: ldhA (CHEID_00565).
- Ethanol <=> Acetaldehyde. Ethanol + NADP+ <=> Acetaldehyde + NADPH + H+ (R00746, EC 1.1.1.2). Catalysed by alcohol dehydrogenase (NADP+): adhC2 (CHEID_10295).
- 5-Phosphoribosylamine <=> 5-Phospho-alpha-D-ribose 1-diphosphate. 5-Phosphoribosylamine + Diphosphate + L-Glutamate <=> L-Glutamine + 5-Phospho-alpha-D-ribose 1-diphosphate + H2O (R01072, EC 2.4.2.14). Catalysed by amidophosphoribosyltransferase: purF (CHEID_01865).
- L-Leucine <=> 4-Methyl-2-oxopentanoate. L-Leucine + 2-Oxoglutarate <=> 4-Methyl-2-oxopentanoate + L-Glutamate (R01090, EC 2.6.1.42). Catalysed by branched-chain amino acid aminotransferase: ilvE2, ilvE3.
- Butanoyl-CoA <=> Crotonoyl-CoA. Butanoyl-CoA + FAD <=> FADH2 + Crotonoyl-CoA (R01175, EC 1.3.3.6, 1.3.8.7). Catalysed by acyl-CoA oxidase: acrC2; acyl-CoA dehydrogenase: acrC1 (CHEID_01520).
- alpha-D-Glucose <=> beta-D-Glucose (R01602, EC 5.1.3.3). Catalysed by aldose 1-epimerase: CHEID_09960.
- beta-D-Glucose <=> beta-D-Glucose 6-phosphate. ATP + beta-D-Glucose <=> ADP + beta-D-Glucose 6-phosphate (R01600, EC 2.7.1.2). Catalysed by glucokinase: glkA.
- beta-D-Glucose <=> beta-D-Glucose 6-phosphate. Polyphosphate + beta-D-Glucose <=> Polyphosphate + beta-D-Glucose 6-phosphate (R02187, EC 2.7.1.63). Catalysed by polyphosphate glucokinase: ppgK (CHEID_05650).
- Apo-[acyl-carrier protein] <=> Acyl-carrier protein. CoA + Apo-[acyl-carrier protein] <=> Adenosine 3',5'-bisphosphate + Acyl-carrier protein (R01625, EC 2.7.8.7). Catalysed by enterobactin synthetase component D / holo-[acyl-carrier protein] synthase: npt.
- alpha-D-Glucose <=> alpha-D-Glucose 6-phosphate. ATP + alpha-D-Glucose <=> ADP + alpha-D-Glucose 6-phosphate (R01786, EC 2.7.1.2). Catalysed by glucokinase: glkA.
- (S)-3-Hydroxybutanoyl-CoA <=> Acetoacetyl-CoA. (S)-3-Hydroxybutanoyl-CoA + NAD+ <=> Acetoacetyl-CoA + NADH + H+ (R01975, EC 1.1.1.35). Catalysed by 3-hydroxyacyl-CoA dehydrogenase / enoyl-CoA hydratase / 3-hydroxybutyryl-CoA epimerase: fadJ (CHEID_00850).
- alpha-D-Glucose <=> alpha-D-Glucose 6-phosphate. Polyphosphate + alpha-D-Glucose <=> Polyphosphate + alpha-D-Glucose 6-phosphate (R02189, EC 2.7.1.63). Catalysed by polyphosphate glucokinase: ppgK.
- N-Acetylornithine <=> N-Acetyl-L-glutamate 5-semialdehyde. N-Acetylornithine + 2-Oxoglutarate <=> N-Acetyl-L-glutamate 5-semialdehyde + L-Glutamate (R02283, EC 2.6.1.11). Catalysed by acetylornithine/N-succinyldiaminopimelate aminotransferase: argD (CHEID_04520).
- Prunasin <=> Mandelonitrile. Prunasin + H2O <=> Mandelonitrile + D-Glucose (R02558, EC 3.2.1.21). Catalysed by beta-glucosidase: bglA.
- Prunasin <=> Amygdalin. Prunasin + D-Glucose <=> Amygdalin + H2O (R02985, EC 3.2.1.21). Catalysed by beta-glucosidase: bglA.
- (S)-3-Hydroxybutanoyl-CoA <=> Crotonoyl-CoA. (S)-3-Hydroxybutanoyl-CoA <=> Crotonoyl-CoA + H2O (R03026, EC 4.2.1.17). Catalysed by enoyl-CoA hydratase: echA1 (CHEID_02005); 3-hydroxyacyl-CoA dehydrogenase / enoyl-CoA hydratase / 3-hydroxybutyryl-CoA epimerase: fadJ.
- (S)-2-Methylbutanoyl-CoA <=> 2-Methylbut-2-enoyl-CoA. (S)-2-Methylbutanoyl-CoA + Acceptor <=> 2-Methylbut-2-enoyl-CoA + Reduced acceptor (R03172, EC 1.3.8.7). Catalysed by acyl-CoA dehydrogenase: acrC1.
- 5-Phosphoribosylamine <=> 5'-Phosphoribosylglycinamide. ATP + 5-Phosphoribosylamine + Glycine <=> ADP + Orthophosphate + 5'-Phosphoribosylglycinamide (R04144, EC 6.3.4.13). Catalysed by phosphoribosylamine---glycine ligase: purD (CHEID_01805).
- 5'-Phosphoribosylglycinamide <=> 5'-Phosphoribosyl-N-formylglycinamide. 10-Formyltetrahydrofolate + 5'-Phosphoribosylglycinamide <=> Tetrahydrofolate + 5'-Phosphoribosyl-N-formylglycinamide (R04325, EC 2.1.2.2). Catalysed by phosphoribosylglycinamide formyltransferase 1: purN (CHEID_08080).
- 5'-Phosphoribosyl-N-formylglycinamide <=> 2-(Formamido)-N1-(5'-phosphoribosyl)acetamidine. ATP + 5'-Phosphoribosyl-N-formylglycinamide + L-Glutamine + H2O <=> ADP + Orthophosphate + 2-(Formamido)-N1-(5'-phosphoribosyl)acetamidine + L-Glutamate (R04463, EC 6.3.5.3). Catalysed by phosphoribosylformylglycinamidine synthase subunit PurS: CHEID_01835; phosphoribosylformylglycinamidine synthase subunit PurQ / glutaminase: purQ; phosphoribosylformylglycinamidine synthase subunit PurL: purL (CHEID_01845).
- 2-(Formamido)-N1-(5'-phosphoribosyl)acetamidine <=> Aminoimidazole ribotide. ATP + 2-(Formamido)-N1-(5'-phosphoribosyl)acetamidine <=> ADP + Orthophosphate + Aminoimidazole ribotide (R04208, EC 6.3.3.1). Catalysed by phosphoribosylformylglycinamidine cyclo-ligase: purM (CHEID_01870).
- Aminoimidazole ribotide <=> 5-Carboxyamino-1-(5-phospho-D-ribosyl)imidazole. ATP + Aminoimidazole ribotide + HCO3- <=> ADP + Orthophosphate + 5-Carboxyamino-1-(5-phospho-D-ribosyl)imidazole (R07404, EC 6.3.4.18). Catalysed by 5-(carboxyamino)imidazole ribonucleotide synthase: purK (CHEID_08460).
- 5-Carboxyamino-1-(5-phospho-D-ribosyl)imidazole <=> 1-(5-Phospho-D-ribosyl)-5-amino-4-imidazolecarboxylate (R07405, EC 5.4.99.18). Catalysed by 5-(carboxyamino)imidazole ribonucleotide mutase: purE (CHEID_08445).
- 1-(5-Phospho-D-ribosyl)-5-amino-4-imidazolecarboxylate <=> 1-(5'-Phosphoribosyl)-5-amino-4-(N-succinocarboxamide)-imidazole. ATP + 1-(5-Phospho-D-ribosyl)-5-amino-4-imidazolecarboxylate + L-Aspartate <=> ADP + Orthophosphate + 1-(5'-Phosphoribosyl)-5-amino-4-(N-succinocarboxamide)-imidazole (R04591, EC 6.3.2.6). Catalysed by phosphoribosylaminoimidazole-succinocarboxamide synthase: purC (CHEID_01815).
- 1-(5'-Phosphoribosyl)-5-amino-4-(N-succinocarboxamide)-imidazole <=> 1-(5'-Phosphoribosyl)-5-amino-4-imidazolecarboxamide. 1-(5'-Phosphoribosyl)-5-amino-4-(N-succinocarboxamide)-imidazole <=> Fumarate + 1-(5'-Phosphoribosyl)-5-amino-4-imidazolecarboxamide (R04559, EC 4.3.2.2). Catalysed by adenylosuccinate lyase: purB (CHEID_01810).
- 1-(5'-Phosphoribosyl)-5-amino-4-imidazolecarboxamide <=> 1-(5'-Phosphoribosyl)-5-formamido-4-imidazolecarboxamide. 10-Formyltetrahydrofolate + 1-(5'-Phosphoribosyl)-5-amino-4-imidazolecarboxamide <=> Tetrahydrofolate + 1-(5'-Phosphoribosyl)-5-formamido-4-imidazolecarboxamide (R04560, EC 2.1.2.3). Catalysed by phosphoribosylaminoimidazolecarboxamide formyltransferase / IMP cyclohydrolase: purH.
- 5'-Phosphoribosylglycinamide <=> 5'-Phosphoribosyl-N-formylglycinamide. Formate + ATP + 5'-Phosphoribosylglycinamide <=> ADP + Orthophosphate + 5'-Phosphoribosyl-N-formylglycinamide (R06974, EC 6.3.1.21). Catalysed by phosphoribosylglycinamide formyltransferase 2: purT (CHEID_01255).
- (2S,3S)-3-Hydroxy-2-methylbutanoyl-CoA <=> 2-Methylacetoacetyl-CoA. (2S,3S)-3-Hydroxy-2-methylbutanoyl-CoA + NAD+ <=> 2-Methylacetoacetyl-CoA + NADH + H+ (R04203, EC 1.1.1.35). Catalysed by 3-hydroxyacyl-CoA dehydrogenase / enoyl-CoA hydratase / 3-hydroxybutyryl-CoA epimerase: fadJ.
- (2S,3S)-3-Hydroxy-2-methylbutanoyl-CoA <=> 2-Methylbut-2-enoyl-CoA. (2S,3S)-3-Hydroxy-2-methylbutanoyl-CoA <=> 2-Methylbut-2-enoyl-CoA + H2O (R04204, EC 4.2.1.17). Catalysed by enoyl-CoA hydratase: echA1; 3-hydroxyacyl-CoA dehydrogenase / enoyl-CoA hydratase / 3-hydroxybutyryl-CoA epimerase: fadJ.
- 2-Octaprenyl-6-methoxy-1,4-benzoquinone <=> 2-Octaprenyl-3-methyl-6-methoxy-1,4-benzoquinone. 2-Octaprenyl-6-methoxy-1,4-benzoquinone + S-Adenosyl-L-methionine <=> 2-Octaprenyl-3-methyl-6-methoxy-1,4-benzoquinone + S-Adenosyl-L-homocysteine (R04990). Catalysed by demethylmenaquinone methyltransferase / 2-methoxy-6-polyprenyl-1,4-benzoquinol methylase: ubiE.
- Very-long-chain acyl-CoA <=> Very-long-chain alpha-carboxyacyl-CoA. ATP + Very-long-chain acyl-CoA + HCO3- <=> ADP + Orthophosphate + Very-long-chain alpha-carboxyacyl-CoA (R13256, EC 6.4.1.-). Catalysed by acetyl-CoA/propionyl-CoA/long-chain acyl-CoA carboxylase, biotin carboxylase, biotin carboxyl carrier protein: accC; long-chain acyl-CoA carboxylase carboxyl transferase subunit: accD1 (CHEID_00740); propionyl-CoA/long-chain acyl-CoA carboxylase carboxyl transferase subunit: accD2.
- Meromycolic acid <=> Meromycoloyl-[acp Pks13]. ATP + Meromycolic acid + Acyl-carrier protein <=> AMP + Diphosphate + Meromycoloyl-[acp Pks13] (R13274, EC 6.2.1.-). Catalysed by fatty acyl-AMP ligase FadD32: CHEID_00730.
- Trehalose mycolic-beta-ketoester <=> Trehalose monomycolate. Trehalose monomycolate + NADP+ <=> Trehalose mycolic-beta-ketoester + NADPH + H+ (R13276). Catalysed by mycolic acid reductase: CHEID_03160.
- UDP-glucose <=> D-Glucose 1-phosphate. UTP + D-Glucose 1-phosphate <=> Diphosphate + UDP-glucose (R00289, EC 2.7.7.9). Catalysed by UTP--glucose-1-phosphate uridylyltransferase: gtaB (CHEID_07985).
- Sucrose <=> D-Fructose. Sucrose + H2O <=> D-Fructose + D-Glucose (R00801, EC 3.2.1.26). Catalysed by beta-fructofuranosidase: CHEID_07045.
- UDP-glucose <=> alpha,alpha'-Trehalose 6-phosphate. UDP-glucose + alpha-D-Glucose 6-phosphate <=> UDP + alpha,alpha'-Trehalose 6-phosphate (R02737, EC 2.4.1.15). Catalysed by trehalose 6-phosphate synthase: otsA (CHEID_01740).
- alpha,alpha'-Trehalose 6-phosphate <=> alpha,alpha-Trehalose. alpha,alpha'-Trehalose 6-phosphate + H2O <=> alpha,alpha-Trehalose + Orthophosphate (R02778, EC 3.1.3.12). Catalysed by trehalose 6-phosphate phosphatase: otsB (CHEID_01730).
- Enzyme N6-(dihydrolipoyl)lysine + NAD+ <=> Enzyme N6-(lipoyl)lysine + NADH + H+ (R07618, EC 1.8.1.4). Catalysed by dihydrolipoyl dehydrogenase: lpd.

Other genes on the map:
- ppsA (CHEID_00735): Phthiocerol/phenolphthiocerol synthesis polyketide synthase type I PpsA [K12437]

Modules complete in this genome:
- Valine/isoleucine biosynthesis, pyruvate => valine / 2-oxobutanoate => isoleucine (M00019)
- Cysteine biosynthesis, serine => cysteine (M00021)
- Histidine biosynthesis, PRPP => histidine (M00026)
- Glyoxylate cycle (M00012)
- Threonine biosynthesis, aspartate => homoserine => threonine (M00018)
- Leucine biosynthesis, 2-oxoisovalerate => 2-oxoisocaproate (M00432)
- dTDP-L-Rha biosynthesis, Glc-1P => dTDP-L-Rha (M00793)

Related pathways:
- Glycolysis / Gluconeogenesis; Citrate cycle (TCA cycle); Pentose phosphate pathway; Mycolic acid biosynthesis; Ubiquinone and other terpenoid-quinone biosynthesis; Arginine biosynthesis; Purine metabolism; Alanine, aspartate and glutamate metabolism; Glycine, serine and threonine metabolism; Monobactam biosynthesis; Cysteine and methionine metabolism; Valine, leucine and isoleucine degradation; Valine, leucine and isoleucine biosynthesis; Lysine biosynthesis; Carbapenem biosynthesis; Histidine metabolism; Tryptophan metabolism; Phenylalanine, tyrosine and tryptophan biosynthesis; Novobiocin biosynthesis; Cyanoamino acid metabolism; Starch and sucrose metabolism; Streptomycin biosynthesis; Polyketide sugar unit biosynthesis; Acarbose and validamycin biosynthesis; Glycerophospholipid metabolism; alpha-Linolenic acid metabolism; Glyoxylate and dicarboxylate metabolism; Butanoate metabolism; Riboflavin metabolism; Pantothenate and CoA biosynthesis; Porphyrin metabolism; Terpenoid backbone biosynthesis; Carotenoid biosynthesis; Biosynthesis of various plant secondary metabolites; Biosynthesis of siderophore group nonribosomal peptides
